SRR9205691.asm1 (Gibbons-Lab/2021_microbiome_course_data): Folate Metabolism
Organism: an organism or community that the file does not name
16 reactions and 15 genes.
The model file names no subsystems; reactions are grouped by the subsystem or pathway that their identifiers have in BiGG, VMH, KEGG or MetaCyc, so a group may be only a fragment of its pathway.

1. Alkaline phosphatase  Dihydroneopterin (AKP1), EC 3.1.3.1
   2-Amino-4-hydroxy-6-(erythro-1,2,3-trihydroxypropyl)dihydropteridine triphosphate + 3 H2O → Dihydroneopterin + 2 H+ + 3 Phosphate  (cytosol)
   Genes: k141_32_4 or k141_33_44

2. Folate reductase (FOLR2), EC 1.5.1.3
   Folate + Nicotinamide adenine dinucleotide phosphate - reduced + H+ → 7,8-Dihydrofolate + Nicotinamide adenine dinucleotide phosphate  (cytosol)
   Genes: k141_1_100

3. Formimidoyltransferase cyclodeaminase reversible (FTCD), EC 4.3.1.4
   5-Formiminotetrahydrofolate + 2 H+ → 5,10-Methenyltetrahydrofolate + Ammonium  (cytosol)
   Genes: k141_26_13

4. Methenyltetrahydrofolate cyclohydrolase (MTHFC), EC 1.5.1.15, 3.5.4.9
   H2O + 5,10-Methenyltetrahydrofolate ⇌ 10-Formyltetrahydrofolate + H+  (cytosol)
   Genes: k141_12_13

5. Methenyltetrahydrofolate cyclohydrolase (MTHFC_1), EC 1.5.1.15, 3.5.4.9
   H2O + 5,10-Methenyltetrahydrofolate → 10-Formyltetrahydrofolate + H+  (cytosol)
   Genes: k141_12_13

6. Methylenetetrahydrofolate dehydrogenase (NADP) (MTHFD), EC 1.5.1.5
   5,10-Methylenetetrahydrofolate + Nicotinamide adenine dinucleotide phosphate ⇌ 5,10-Methenyltetrahydrofolate + Nicotinamide adenine dinucleotide phosphate - reduced  (cytosol)
   Genes: k141_12_13

7. Tetrahydrofolate aminomethyltransferase (THFAT), EC 2.1.2.10
   H2O + 5,10-Methenyltetrahydrofolate → 5-Formyltetrahydrofolate + H+  (cytosol)
   Genes: k141_26_58

8. Aminomethyltransferase (FOMETRi), EC 2.1.2.10
   5-Formyltetrahydrofolate + H+ → H2O + 5,10-Methenyltetrahydrofolate  (cytosol)
   Genes: k141_1_175

9. 5-Formyltetrahydrofolate (GLUFT), EC 2.1.2.5
   5-Formyltetrahydrofolate + L-Glutamate → N-Formyl-L-glutamate + 5,6,7,8-Tetrahydrofolate  (cytosol)
   Genes: k141_26_13

10. Formate-tetrahydrofolate ligase (FTHFLi), EC 6.3.4.3
   ATP + Formate + 5,6,7,8-Tetrahydrofolate → 10-Formyltetrahydrofolate + ADP + Phosphate  (cytosol)
   Genes: k141_12_13

11. Glycine Cleavage System (GLYCL), EC 1.4.4.2, 1.8.1.4, 2.1.2.10
   Glycine + Nicotinamide adenine dinucleotide + 5,6,7,8-Tetrahydrofolate → CO2 + 5,10-Methylenetetrahydrofolate + Nicotinamide adenine dinucleotide - reduced + Ammonium  (cytosol)
   Genes: k141_58_61 or (k141_1_175 and k141_45_342 and k141_68_171) or (k141_1_175 and k141_45_342 and k141_58_61 and k141_68_171)

12. Methylenetetrahydrofolate dehydrogenase  NAD (MTHFD2i), EC 1.5.1.15
   5,10-Methylenetetrahydrofolate + Nicotinamide adenine dinucleotide → 5,10-Methenyltetrahydrofolate + Nicotinamide adenine dinucleotide - reduced  (cytosol)
   Genes: k141_12_13

13. 5 10 methylenetetrahydrofolatereductase  NADPH (MTHFR3), EC 1.5.1.20
   2 H+ + 5,10-Methylenetetrahydrofolate + Nicotinamide adenine dinucleotide phosphate - reduced → 5-Methyltetrahydrofolate + Nicotinamide adenine dinucleotide phosphate  (cytosol)
   Genes: k141_50_46 or k141_50_47

14. Glycolaldehyde dehydrogenase (GCALDD), EC 1.2.1.21
   Glycolaldehyde + H2O + Nicotinamide adenine dinucleotide → Glycolate + 2 H+ + Nicotinamide adenine dinucleotide - reduced  (cytosol)

15. 2-amino-4-hydroxy-6-hydroxymethyldihydropteridine diphosphokinase (HPPK)
   2 Amino 4 hydroxy 6 hydroxymethyl 7 8 dihydropteridine + ATP → 2 Amino 4 hydroxy 6 hydroxymethyl 7 8 dihydropteridine diphosphate + AMP + H+  (cytosol)
   Genes: k141_24_162 or k141_24_90

16. Dihydropteroate synthase (FOLD3), EC 2.5.1.15
   2 Amino 4 hydroxy 6 hydroxymethyl 7 8 dihydropteridine diphosphate + 4-Aminobenzoate → Dihydropteroate + Diphosphate  (cytosol)
   Genes: k141_31_204

Genes: k141_32_4, k141_33_44, k141_31_204, k141_1_100, k141_1_175, k141_26_13, k141_12_13, k141_58_61, k141_45_342, k141_68_171, k141_24_162, k141_24_90, k141_50_46, k141_50_47, k141_26_58